Aromatic Compounds Degradation, B Ketoadipate pathway in Kocuria palustris MU14 1
Subsystem of EMBL GEMs Kocuria palustris MU14 1, a genome-scale metabolic model of Kocuria palustris MU14 1. It holds 13 reactions and 18 genes.
The model file names no subsystems; reactions are grouped by the subsystem or pathway that their identifiers have in BiGG, VMH, KEGG or MetaCyc, so a group may be only a fragment of its pathway.

- 4-Hydroxybenzoate + H+ + Nicotinamide adenine dinucleotide phosphate - reduced + O2 -> H2O + Nicotinamide adenine dinucleotide phosphate + 3,4-Dihydroxybenzoate in the cytosol. 4 hydroxybenzoate NADPHoxygen oxidoreductase  3 hydroxylating (EC 1.14.13.33), encoded by WP_053447823.1.
- O2 + 3,4-Dihydroxybenzoate -> 2 H+ + Cis,cis-Butadiene-1,2,4-tricarboxylate in the cytosol. Protocatechuate 3 4 dioxygenase (EC 1.13.11.3), encoded by pcaG and WP_006213521.1.
- H+ + Cis,cis-Butadiene-1,2,4-tricarboxylate -> 4-Carboxymuconolactone in the cytosol. MUCCY kt (EC 5.5.1.2), encoded by WP_053447822.1.
- H+ + 4-Carboxymuconolactone -> CO2 + 5-Oxo-4,5-dihydrofuran-2-acetate in the cytosol. 4CMLCL kt (EC 4.1.1.44), encoded by WP_053447821.1.
- Mucolactone <-> 5-Oxo-4,5-dihydrofuran-2-acetate in the cytosol. Mucolactone isomerase (EC 5.3.3.4), encoded by WP_082330929.1.
- H2O + 5-Oxo-4,5-dihydrofuran-2-acetate -> H+ + 3-Oxoadipate in the cytosol. 3-oxoadipate enol-lactone hydrolase (EC 3.1.1.24), encoded by WP_082330916.1.
- Succinyl-CoA + 3-Oxoadipate -> 3-Oxoadipyl-CoA + Succinate in the cytosol. 3-oxoadipate CoA-transferase (EC 2.8.3.6), encoded by WP_006213515.1 and WP_006213516.1.
- H+ + Nicotinamide adenine dinucleotide - reduced + O2 + Benzoate -> Nicotinamide adenine dinucleotide + Cis-1,2-Dihydroxycyclohexa-3,5-diene-1-carboxylate in the cytosol. Benzoate 1,2-dioxygenase (EC 1.14.12.10), encoded by (WP_053447921.1 and WP_053447922.1) or (WP_053447920.1 and WP_053447921.1 and WP_053447922.1).
- Nicotinamide adenine dinucleotide + Cis-1,2-Dihydroxycyclohexa-3,5-diene-1-carboxylate -> CO2 + Nicotinamide adenine dinucleotide - reduced + Catechol in the cytosol. 1,2-dihydrodihydroxybenzoate dehydrogenase (EC 1.3.1.25), encoded by WP_053448331.1.
- O2 + Catechol -> 2 H+ + Cis,cis-Muconate in the cytosol. Catechol 1,2-dioxygenase; (EC 1.13.11.1), encoded by WP_053447919.1.
- H+ + Cis,cis-Muconate <-> Mucolactone in the cytosol. Muconate cycloisomerase (EC 5.5.1.1), encoded by WP_053447924.1.
- 3-Dehydroshikimate -> H2O + 3,4-Dihydroxybenzoate in the cytosol. Dehydroshikimate dehydratase (EC 4.2.1.118), encoded by WP_053447887.1.
- H+ + Nicotinamide adenine dinucleotide - reduced + O2 + Vanillate -> Formaldehyde + H2O + Nicotinamide adenine dinucleotide + 3,4-Dihydroxybenzoate in the cytosol. Vanillateoxygen oxidoreductase  demethylating (EC 1.14.13.82), encoded by WP_053447392.1 and WP_053447393.1.